3-phenylpropanoate and 3-(3-hydroxyphenyl)propanoate degradation to 2-hydroxypentadienoate in an organism or community that the file does not name
Subsystem of output_pathwaytools_IAI1 (PaulineGHG/aucomana), a genome-scale metabolic model of an organism or community that the file does not name. It holds 5 reactions and 7 genes.

1. 3-phenylpropionate dioxygenase (HCAMULTI-RXN)
   3-phenylpropanoate + NADH + dioxygen + H+ -> 3-(5,6-dihydroxycyclohexa-1,3-dien-1-yl)propanoate + NAD+  (cytosol)
   Genes: (ECIAI1_2591) or (ECIAI1_2590) or (ECIAI1_2592)

2. 2,3-dihydroxy-2,3-dihydrophenylpropionate dehydrogenase (PHENPRODIOLDEHYDROG-RXN)
   3-(5,6-dihydroxycyclohexa-1,3-dien-1-yl)propanoate + NAD+ -> H+ + 3-(2,3-dihydroxyphenyl)propanoate + NADH  (cytosol)
   Genes: ECIAI1_2593

3. 2,3-dihydroxyphenylpropionate 1,2-dioxygenase (1.13.11.16-RXN)
   3-(2,3-dihydroxyphenyl)propanoate + dioxygen -> (2Z,4E)-2-hydroxy-6-oxonona-2,4-diene-1,9-dioate + H+  (cytosol)
   Genes: ECIAI1_0349

4. 2-hydroxy-6-ketonona-2,4-dienedioic acid hydrolase (MHPCHYDROL-RXN)
   (2Z,4E)-2-hydroxy-6-oxonona-2,4-diene-1,9-dioate + H2O -> H+ + (2Z)-2-hydroxypenta-2,4-dienoate + succinate  (cytosol)
   Genes: ECIAI1_0350

5. 3-(3-hydroxyphenyl)propionate hydroxylase (MHPHYDROXY-RXN)
   H+ + 3-(3-hydroxyphenyl)propanoate + NADH + dioxygen -> 3-(2,3-dihydroxyphenyl)propanoate + H2O + NAD+  (cytosol)
   Genes: ECIAI1_0348